2585117.3 (emmamglass/ProbioticsAndWomensHealth), a genome-scale metabolic model of Alistipes onderdonkii subsp. vulgaris: subsystems with one or two reactions
The model file names no subsystems; reactions are grouped by the subsystem or pathway that their identifiers have in BiGG, VMH, KEGG or MetaCyc, so a group may be only a fragment of its pathway.
Identifiers like lmoi:VV02_08280 are KEGG genes, often of other species, which seem to stand in for this genome's matching genes.

Caprolactam degradation
1. epsilon-Caprolactone lactonohydrolase (rxn02663_c), EC 3.1.1.-, 3.1.1.17
   2-Oxepanone + H2O → 6-Hydroxyhexanoate + H+  (cytosol)
   Genes: lmoi:VV02_08280 or amyy:YIM_32910

Butirosin and neomycin biosynthesis
1. FMNH2:NAD+ oxidoreductase (rxn03974_c), EC 1.5.1.-, 1.5.1.29, 1.5.1.39
   FMNH2 + NAD ⇌ FMN + NADH + H+  (cytosol)
   Genes: dho:Dia5BBH33_16730 or mpi:Mpet_2012 or psil:PMA3_18105
2. FMN reductase (rxn13939_c), EC 1.5.1.-, 1.5.1.29, 1.5.1.38
   NADPH + FMN + H+ ⇌ NADP + FMNH2  (cytosol)
   Genes: dho:Dia5BBH33_16730 or pmy:Pmen_4324 or afd:Alfi_1958 or plut:EI981_02970 or mpi:Mpet_2012

N-Glycan biosynthesis
1. GDPmannose:dolichyl-phosphate O-beta-D-mannosyltransferase (rxn05918_c), EC 2.4.1.83
   GDP-mannose + Dolichyl phosphate + H+ ⇌ Dolichyl phosphate D-mannose + GDP  (cytosol)
   Genes: nmu:Nmul_A1764 or aok:A3BBH6_04520 or peh:Spb1_19680 or cmp:Cha6605_2840

Glycosphingolipid biosynthesis - ganglio series
1. N-Acetyl-D-galactosaminyl-(N-acetylneuraminyl)-D-galactosyl-D- glucosylceramide N-acetylhexosaminohydrolase (rxn15478_c), EC 3.2.1.52
   GM2 + H2O ⇌ N-Acetyl-beta-D-galactosamine + GM3  (cytosol)
   Genes: aswu:HUW51_05890 or aok:A3BBH6_22540 or efa:EF0114 or gdj:Gdia_1396 or aok:A3BBH6_28020 or elt:FGE20_11010 or aok:A3BBH6_11470 or aok:A3BBH6_01360 or aok:A3BBH6_11870 or aok:A3BBH6_17820 or fls:GLV81_17580 or agi:FSB73_02400

lactose degradation II
1. 3-Ketolactose Hydrolase (rxn38162_c), EC 3.2.1.23
   3-Ketolactose + H2O ⇌ 3-Keto-beta-D-galactose + beta-D-Glucose  (cytosol)
   Genes: psn:Pedsa_3402 or lrs:PX52LOC_03356 or tep:TepRe1_0750 or alus:STSP2_02529 or aok:A3BBH6_03810 or tth:TT_P0220 or aok:A3BBH6_12240 or pms:KNP414_06207 or aok:A3BBH6_01810 or aok:A3BBH6_20420 or aok:A3BBH6_15020

Flavone and flavonol biosynthesis
1. beta-D-glucuronoside glucuronosohydrolase (rxn15725_c), EC 3.2.1.31
   Luteolin 7-O-[beta-D-glucuronosyl-(1->2)-beta-D-glucuronide]-4'-O-beta-D- glucuronide + H2O ⇌ Luteolin 7-O-beta-D-diglucuronide + beta-D-Glucuronic acid  (cytosol)
   Genes: cell:CBR65_15900 or mfla:GO485_13325

Naphthalene degradation
1. Alcohol:Nad+ Oxidoreductase (rxn31891_c), EC 1.1.1.1
   (2-Naphthyl)methanol + NAD ⇌ 2-Naphthaldehyde + NADH + H+  (cytosol)
   Genes: aok:A3BBH6_04650 or mmp:MMP0802
2. 1-Hydroxymethylnaphthalene:Nad+ Oxidoreductase (rxn04726_c), EC 1.1.1.1
   1-Naphthalenemethanol + NAD ⇌ 1-Naphthaldehyde + NADH + H+  (cytosol)
   Genes: aok:A3BBH6_04650 or mmp:MMP0802

Retinol metabolism
1. Retinol Dehydrogenase (rxn32074_c), EC 1.1.1.1, 1.1.1.105
   Retinol + NAD ⇌ Retinal + NADH + H+  (cytosol)
   Genes: aok:A3BBH6_04650 or mmp:MMP0802

Styrene degradation
1. Acrylamidase (rxn38278_c), EC 3.5.1.4
   Acrylamide + H2O → Acrylate + NH3  (cytosol)
   Genes: vei:Veis_0353 or lagg:B0E33_10030
2. rxn03704 (rxn03704_c), EC 1.13.11.2
   3-Vinylcatechol + O2 → 2-Hydroxy-6-oxoocta-2,4,7-trienoate + H+  (cytosol)
   Genes: sdj:NCTC13534_00262

Biosynthesis of ansamycins
1. 1-deoxy-1-imino-D-erythrose 4-phosphate synthase (rxn38499_c), EC 2.2.1.1
   Aminofructose 6-phosphate + ribose-5-phosphate ⇌ Iminoerythrose 4-phosphate + Sedoheptulose7-phosphate  (cytosol)
   Genes: apv:Apar_0129 or aok:A3BBH6_20030

Carbon fixation in photosynthetic organisms
1. Transketolase, Putative (rxn31366_c), EC 2.2.1.1
   D-fructose-6-phosphate + Glyceraldehyde3-phosphate ⇌ D-Erythrose4-phosphate + D-Xylulose5-phosphate  (cytosol)
   Genes: apv:Apar_0129 or aok:A3BBH6_20030
2. Sedoheptulose 1,7-Bisphosphate D-Glyceraldehyde-3-Phosphate-Lyase (rxn31868_c), EC 4.1.2.-, 4.1.2.13
   Glycerone-phosphate + D-Erythrose4-phosphate ⇌ Sedoheptulose 1,7-bisphosphate  (cytosol)
   Genes: aok:A3BBH6_28540 or aok:A3BBH6_16190

Lysine degradation
1. L-Lysine 2,3-aminomutase (rxn00321_c), EC 5.4.3.2
   L-Lysine ⇌ L-beta-Lysine  (cytosol)
   Genes: aok:A3BBH6_17760

beta-alanine biosynthesis II
1. Propionate--Coa Ligase (rxn28089_c), EC 6.2.1.1, 6.2.1.17
   ATP + CoA + Propionate → PPi + AMP + H+ + Propionyl-CoA  (cytosol)
   Genes: rch:RUM_09930 or aok:A3BBH6_06980

Cyanoamino acid metabolism
1. (R)-Prunasin beta-D-glucohydrolase (rxn15343_c), EC 3.2.1.118
   H2O + (R)-Prunasin ⇌ Mandelonitrile + ALPHA-D-GLUCOSE  (cytosol)
   Genes: ceg:D0C16_11195 or aok:A3BBH6_22550 or mfol:DXT68_14260 or bvs:BARVI_10635 or aok:A3BBH6_24050
2. amygdalin beta-glucosidase (rxn15387_c), EC 3.2.1.117
   (R)-Prunasin + ALPHA-D-GLUCOSE ⇌ (R)-Amygdalin + H2O  (cytosol)
   Genes: ceg:D0C16_11195 or aok:A3BBH6_22550 or mfol:DXT68_14260 or bvs:BARVI_10635 or aok:A3BBH6_24050

Biosynthesis of unsaturated fatty acids
1. rxn07573 (rxn07573_c), EC 1.1.1.-
   3-Oxostearoyl-CoA + NADPH + H+ ⇌ 3-Hydroxystearoyl-CoA + NADP  (cytosol)
   Genes: mpro:BJP34_24735 or aok:A3BBH6_27280 or aok:A3BBH6_11980

molybdenum cofactor biosynthesis
1. Adenylyl-Molybdopterin:Molybdate Molybdate Transferase (Amp-Forming) (rxn16583_c), EC 2.10.1.1
   Molybdate + 5'-O-{[({[(5aR,8R,9aR)-2-amino-4-oxo-6-sulfanyl-7-sulfido-3,5,5a,8,9a,10-hexahydro-4H-pyrano[3,2-g]pteridin-8-yl]methoxy}phosphinato)oxy]phosphinato}adenosine + H+ ⇌ Mo-molybdopterin + H2O + AMP  (cytosol)
   Genes: aai:AARI_04680 or iva:Isova_2221

superpathway of seleno-compound metabolism
1. O3-Acetyl-L-serine acetate-lyase (adding hydrogen sulfide) (rxn35480_c), EC 2.5.1.47
   O-Acetyl-L-serine + Selenide ⇌ Selenocysteine + Acetate  (cytosol)
   Genes: pfla:Pflav_073950

Lipoic acid metabolism
1. octanoyl-[acp]:protein N6-octanoyltransferase (rxn07580_c), EC 2.3.1.181
   Apoprotein + Octanoyl-ACP ⇌ Protein N6-(octanoyl)lysine + H+ + ACP  (cytosol)
   Genes: pah:Poras_1205 or aok:A3BBH6_12640 or bdo:EL88_08185

enterobacterial common antigen biosynthesis
1. Udp-N-Acetyl-D-Glucosamine:Undecaprenyl-Phosphate N-Acetyl-D-Glucosamine Phosphotransferase (rxn08040_c), EC 2.7.8.33
   UDP-N-acetylglucosamine + Undecaprenylphosphate ⇌ Undecaprenyl diphospho N-acetyl-glucosamine + UMP  (cytosol)
   Genes: ffa:FFWV33_16615 or gur:Gura_3046 or aok:A3BBH6_13920

Biosynthesis of type II polyketide products
1. R09354 (rxn16195_c)
   Plicamycin → 4'-keto-mithramycin + 2 H+  (cytosol)
   Genes: ag:CAK50787

Rapoport-Luebering glycolytic shunt
1. Mipp1 (rxn21401_c), EC 3.1.3.80
   DPG + H2O ⇌ 2-Phospho-D-glycerate + Phosphate  (cytosol)
   Genes: fmo:C4N19_07540

superpathway of (Kdo)2-lipid A biosynthesis
1. D-Arabinose-5-Phosphate Aldose-Ketose-Isomerase (rxn32044_c), EC 5.3.1.13
   D-Ribulose5-phosphate ⇌ D-Arabinose5-phosphate  (cytosol)
   Genes: pbd:PBOR_28925 or aok:A3BBH6_03020

pyruvate fermentation to acetate and lactate I
1. Pyruvate Dehydrogenase (rxn30418_c), EC 1.2.1.-, 1.2.1.M10, 1.2.4.1
   NAD + CoA + Pyruvate ⇌ NADH + CO2 + Acetyl-CoA  (cytosol)
   Genes: aok:A3BBH6_29070

superpathway of cytosolic glycolysis (plants), pyruvate dehydrogenase and TCA cycle
1. 2-Oxoglutarate dehydrogenase complex (rxn17745_c), EC 1.2.1.M9, 1.2.4.2, 1.8.1.4
   NAD + CoA + 2-Oxoglutarate ⇌ NADH + CO2 + Succinyl-CoA  (cytosol)
   Genes: aok:A3BBH6_29070

Kdo transfer to lipid IVA III (Chlamydia)
1. Cmp-3-Deoxy-D-Manno-Oct-2-Ulosonate:(Kdo)2-Lipid Iva 3-Deoxy-D-Manno-Oct-2-Ulosonate Transferase [(2->8) Glycosidic Bond-Forming] (rxn16607_c), EC 2.4.99.14
   CMP-KDO + kdo2-lipid iva ⇌ Kdo3-lipid IVA + CMP + H+  (cytosol)
   Genes: aok:A3BBH6_21780

Fluorobenzoate degradation
1. 5-fluoromuconolactone lactonohydrolase (rxn07908_c), EC 3.1.1.45
   5-Fluoromuconolactone + H2O ⇌ F- + 2 H+ + Maleylacetate  (cytosol)
   Genes: thc:TCCBUS3UF1_17280 or dpg:DESPIGER_0862
2. 4-fluoromuconolactone lactonohydrolase (rxn07909_c), EC 3.1.1.45
   4-Fluoromuconolactone + H2O ⇌ 2 H+ + F- + Maleylacetate  (cytosol)
   Genes: thc:TCCBUS3UF1_17280 or dpg:DESPIGER_0862

Steroid degradation
1. 5-androstene-3,17-dione delta5-delta4-isomerase (rxn16802_c), EC 5.3.3.1
   5-Androstene-3,17-dione ⇌ Androstenedione  (cytosol)
   Genes: sauo:BV401_39990

Xylene degradation
1. 4-Methylcatechol:oxygen 2,3-oxidoreductase(decyclizing) (rxn03607_c), EC 1.13.11.2
   4-Methylcatechol + O2 → 2-Hydroxy-5-methyl-cis,cis-muconic semialdehyde + H+  (cytosol)
   Genes: sdj:NCTC13534_00262
2. 3-Methylcatechol:oxygen 2,3-oxidoreductase(decyclizing) (rxn02861_c), EC 1.13.11.2
   3-Methylcatechol + O2 → 2-Hydroxy-6-oxo-hept-2,4-dienoate + H+  (cytosol)
   Genes: sdj:NCTC13534_00262

unsaturated, even numbered fatty acid beta-oxidation
1. Atech2 (rxn32636_c), EC 4.2.1.119, 4.2.1.17, 4.2.1.55
   3-Hydroxybutanoyl-CoA ⇌ H2O + Crotonyl-CoA  (cytosol)
   Genes: dex:HWD60_13890

Phosphonate and phosphinate metabolism
1. Phosphonoacetate phosphonohydrolase (rxn00228_c), EC 3.11.1.2
   Fosfonet + H2O → Phosphate + Acetate + H+  (cytosol)
   Genes: smaz:LH19_15825

S-methyl-5'-thioadenosine degradation III
1. S-Methyl-5'-Thioadenosine Amidohydrolase (rxn16503_c), EC 3.5.4.31
   5-Methylthioadenosine + H2O + H+ ⇌ 5'-Deoxy-5'-methylthioinosine + NH3  (cytosol)
   Genes: aok:A3BBH6_23730

Ether lipid metabolism
1. R07385 (rxn33140_c), EC 3.1.4.4
   Plasmenylethanolamine + H2O ⇌ 2-Acyl-1-(1-alkenyl)-sn-glycero-3-phosphate + H+ + Aminoethanol  (cytosol)
   Genes: ppul:RO07_21795

glycerol degradation V
1. Phosphoenolpyruvate:glycerone phosphotransferase (rxn00745_c), EC 2.7.1.121
   Glycerone + Phosphoenolpyruvate → Pyruvate + Glycerone-phosphate  (cytosol)
   Genes: sanw:G7063_05895

cyanate degradation
1. Carbonic acid hydro-lyase (rxn37640_c), EC 4.2.1.1
   H+ + H2CO3 ⇌ H2O + CO2  (cytosol)
   Genes: alg:AQULUS_11450

nitrite-dependent anaerobic methane oxidation
1. R09996 (rxn16842_c)
   2 NO ⇌ O2 + N2  (cytosol)

nitrogen fixation II (flavodoxin)
1. Reduced Flavodoxin:Dinitrogen Oxidoreductase (Atp-Hydrolysing) (rxn20288_c), EC 1.19.6.1
   6 Reduced-flavodoxins + H2O + ATP + 7 H+ + N2 ⇌ 6 Oxidized-flavodoxins + ADP + Phosphate + 2 NH3  (cytosol)

nitrogen fixation I (ferredoxin)
1. NITROGENASE-RXN (rxn20289_c), EC 1.18.6.1
   8 Reduced-ferredoxins + 16 H2O + 16 ATP + N2 ⇌ 8 Oxidized-ferredoxins + 16 ADP + 16 Phosphate + 2 NH3 + 6 H+ + H2  (cytosol)

L-methionine biosynthesis IV (archaea)
1. rxn41427_c, EC 2.8.1.m
   3 H+ + H2S + L-Aspartate4-semialdehyde + 2 Reduced-ferredoxins ⇌ H2O + Homocysteine + 2 Oxidized-ferredoxins  (cytosol)

L-lysine biosynthesis I
1. L-Aspartate-4-Semialdehyde Hydro-Lyase (Adding Pyruvate And Cyclizing) (rxn01644_c), EC 4.2.1.52
   Pyruvate + L-Aspartate4-semialdehyde → Dihydrodipicolinate + 2 H2O + H+  (cytosol)

iron reduction and absorption
1. RXN-9458.ce (rxn25583_c)
   2 Fe2+ [extracellular] ⇌ 2 Fe2+ [cytosol]